AGORA2 Salmonella enterica subsp enterica serovar Agona str 31 H 09: Drug metabolism
Organism: Salmonella enterica subsp enterica serovar Agona str 31 H 09
11 reactions and 2 genes.

1. 5-aminosalicylic acid acetylation
   5-Aminosalicylic Acid (Mesalamine) + Acetyl-CoA -> N-Acetyl-5-Aminosalicylic Acid + Coenzyme A  (cytosol)
   Genes: 1265682.3.2603_48.peg

2. Chloramphenicol Microbiota nitroreduction, periplasmatic
   Chloramphenicol [periplasm] + proton [cytosol] + Nicotinamide adenine dinucleotide phosphate - reduced [cytosol] <-> Water [cytosol] + Nicotinamide adenine dinucleotide phosphate [cytosol] + Nitrosochloramphenicol [periplasm]

3. Cytochrome Cbb3 oxidase (Ubiquinol), periplasmatic
   4 proton [cytosol] + 0.5 O2 [cytosol] + Ubiquinol-8 [cytosol] -> Water [cytosol] + 4 proton [periplasm] + Ubiquinone-8 [cytosol]

4. Clonazepam Microbiota nitroreduction, periplasmatic
   Clonazepam [periplasm] + 3 proton [cytosol] + 3 Nicotinamide adenine dinucleotide phosphate - reduced [cytosol] <-> 7-Aminoclonazepam [periplasm] + 2 Water [cytosol] + 3 Nicotinamide adenine dinucleotide phosphate [cytosol]

5. Cytosine Deaminase (5-Fluorocytosine)
   5-Fluorocytosine + Water + proton -> 5-Fluorouracil + Ammonium  (cytosol)
   Genes: 1265682.3.4123.peg

6. H+/K+ Gastric/Non-Gastric P-ATPase And ABC ATPase, periplasmatic, EC 3.6.3.10, 3.6.3.12
   ATP [cytosol] + Water [cytosol] + potassium [periplasm] -> ADP [cytosol] + proton [periplasm] + potassium [cytosol] + hydrogenphosphate [cytosol]

7. 5-aminosalicylic acid acetylation
   Acetyl-CoA + Isoniazid <-> N-Acetylisoniazid + Coenzyme A  (cytosol)
   Genes: 1265682.3.2603_48.peg

8. Nitrazepam Microbiota nitroreduction, periplasmatic
   3 proton [periplasm] + 3 Nicotinamide adenine dinucleotide phosphate - reduced [cytosol] + Nitrazepam, Benzalin, Neozepam [periplasm] <-> 7-Amino Nitrozepam [periplasm] + 2 Water [periplasm] + 3 Nicotinamide adenine dinucleotide phosphate [cytosol]

9. Selenate reductase (2-demethylmenaquinone), periplasmatic
   2-Demethylmenaquinol 8 [cytosol] + selenate [periplasm] -> 2-Demethylmenaquinone 8 [cytosol] + Water [periplasm] + selenite [periplasm]

10. Selenate reductase (Menaquinol), periplasmatic
   Menaquinol 8 [cytosol] + selenate [periplasm] -> Water [periplasm] + Menaquinone 8 [cytosol] + selenite [periplasm]

11. NAD(P) transhydrogenase, periplasmatic, EC 1.6.1.1
   2 proton [periplasm] + Nicotinamide adenine dinucleotide - reduced [cytosol] + Nicotinamide adenine dinucleotide phosphate [cytosol] -> 2 proton [cytosol] + Nicotinamide adenine dinucleotide [cytosol] + Nicotinamide adenine dinucleotide phosphate - reduced [cytosol]

Genes: 1265682.3.2603_48.peg, 1265682.3.4123.peg